One subsystem of AGORA2 Helicobacter pylori Puno135, a genome-scale metabolic model of Helicobacter pylori Puno135, version 2.01: 11 reactions and 10 genes.
Reactions are grouped by the subsystem they have in other AGORA2 strains.

reaction | equation | compartment | EC | gene rule | PMID
acyl-carrier protein synthase | apoprotein + CoA -> acyl carrier protein + H+ + adenosine 3,5-bismonophosphate(4-) | cytoplasm | 2.7.8.7 | HPPN135_RS03880 | -
3-methyl-2-oxobutanoate hydroxymethyltransferase | 3-methyl-2-oxobutanoate + H2O + 5,10-Methylenetetrahydrofolate -> 2-Dehydropantoate + 5,6,7,8-Tetrahydrofolate | cytoplasm | 2.1.2.11 | 1055529.4.396.peg | -
2 dehydropantoate 2 reductase | 2-Dehydropantoate + H+ + NADPH <-> NADP+ + (R)-Pantoate | cytoplasm | 1.1.1.169 | HPPN135_RS01645 or WP_001207782.1 | -
pantothenate synthase | beta-alanine + ATP + (R)-Pantoate -> AMP + H+ + (R)-Pantothenate + Diphosphate | cytoplasm | 6.3.2.1 | 1055529.4.6.peg | -
Pantothenate Kinase | ATP + (R)-Pantothenate -> D-4-Phosphopantothenate + ADP + H+ | cytoplasm | 2.7.1.33 | 1055529.4.848_9.peg | -
Phosphopantothenate-Cysteine Ligase | D-4-Phosphopantothenate + ATP + L-cysteine -> N-((R)-4-Phosphopantothenoyl)-L-cysteine + AMP + H+ + Diphosphate | cytoplasm | 6.3.2.-, 6.3.2.5 | HPPN135_RS04050 | -
Phosphopantothenoylcysteine Decarboxylase | N-((R)-4-Phosphopantothenoyl)-L-cysteine + H+ -> CO2 + Pantetheine 4-phosphate | cytoplasm | 4.1.1.36 | 1055529.4.823.peg | -
Phosphopantetheine Adenylyltransferase (Ec 2.7.7.3) | ATP + H+ + Pantetheine 4-phosphate -> Dephospho-CoA + Diphosphate | cytoplasm | - | 1055529.4.1486_15.peg | -
Dephospho Coenzyme A Kinase | ATP + Dephospho-CoA -> ADP + CoA + H+ | cytoplasm | 2.7.1.24 | 1055529.4.814_12.peg | -
ATP:Pantothenate 4-Phosphotransferase | ATP + pantetheine <-> ADP + H+ + Pantetheine 4-phosphate | cytoplasm | 2.7.1.33 | 1055529.4.848_9.peg | -
(R)-4-Phosphopantothenate:L-Cysteine Ligase Ec:6.3.2.5 | D-4-Phosphopantothenate + CTP + L-cysteine -> N-((R)-4-Phosphopantothenoyl)-L-cysteine + CMP + H+ + Diphosphate | cytoplasm | 6.3.2.5 | 1055529.4.823.peg | -

Genes: HPPN135_RS03880, 1055529.4.814_12.peg, HPPN135_RS01645, WP_001207782.1, 1055529.4.396.peg, 1055529.4.6.peg, 1055529.4.848_9.peg, 1055529.4.823.peg, HPPN135_RS04050, 1055529.4.1486_15.peg

Subsystem: CoA synthesis